One subsystem of Path2Models BMID000000141411, a genome-scale metabolic model of Thermoplasma volcanium (strain ATCC 51530 / DSM 4299 / JCM 9571 / NBRC 15438 / GSS1): 2 reactions and 4 genes.
The model assigns no subsystems; reactions are grouped by the KEGG pathway of their KEGG reaction, so a group may be only a fragment of its pathway. Arrows are two-way because the pipeline did not curate directions.

1. Pyridoxal 5-phosphate synthase, EC 4.3.3.6
   H(+) + pyridoxal 5'-phosphate + 3 H2O + L-glutamate + phosphate ⇌ D-ribulose 5-phosphate(2-) + L-glutamine zwitterion + D-glyceraldehyde 3-phosphate  (intracellular)
   Genes: pdxT [TVN0057] or pdxS [TVN0998]

2. O-Phospho-4-hydroxy-L-threonine phospho-lyase (adding water), EC 4.2.3.1
   H2O + 4-(phosphonooxy)-L-threonine ⇌ 4-hydroxy-L-threonine + phosphate  (intracellular)
   Genes: TVG_RS00365 [TVN0071] or TVG_RS04065 [TVN0752]

Genes: pdxT, pdxS, TVG_RS00365, TVG_RS04065

Subsystem: Vitamin B6 metabolism